methyl parathion degradation in an organism or community that the file does not name
Subsystem of GCA_002925905.1 (dienerlab/2026_strain_course), a genome-scale metabolic model of an organism or community that the file does not name. It holds 3 reactions and 1 gene.

1. rxn03721, EC 3.1.8.1
   H2O + DNTP <=> H+ + PNP + DETP  (cytosol)
   Genes: PRDB01000001_1_456
   KEGG R05421; MetaNetX MNXR109569

2. rxn03837, EC 3.1.8.1
   H2O + Paraoxon <=> H+ + PNP + Diethylphosphoric acid  (cytosol)
   Genes: PRDB01000001_1_456
   KEGG R05548; MetaNetX MNXR109675

3. rxn11584, EC 3.1.8.1
   H2O + Aryl dialkyl phosphate <=> H+ + Phenol + Dialkyl phosphate  (cytosol)
   Genes: PRDB01000001_1_456
   KEGG R03979; MetaNetX MNXR108565